# Metabolic pathways - Gordonia hongkongensis (part 6 of 8)
KEGG pathway ghn01100
Organism: Gordonia hongkongensis (Prokaryotes > Bacteria > Actinomycetota > Gordonia)
Genes are placed on KEGG's reference pathway by orthology. The organism may not use every step.

Further reactions
Pantothenate <=> D-4'-Phosphopantothenate. ATP + Pantothenate <=> ADP + D-4'-Phosphopantothenate (R03018, EC 2.7.1.33). Catalysed by type I pantothenate kinase: coaA (MVF96_08100); type III pantothenate kinase: MVF96_19555.
N-Acylsphingosine <=> Sphingosine. N-Acylsphingosine + H2O <=> Fatty acid + Sphingosine (R01494, EC 3.5.1.23). Catalysed by neutral ceramidase: MVF96_09765.
3-Aminopropanal <=> beta-Alanine. 3-Aminopropanal + NAD+ + H2O <=> beta-Alanine + NADH + H+ (R00904, EC 1.2.1.3). Catalysed by aldehyde dehydrogenase (NAD+): MVF96_04450, MVF96_07810, MVF96_18760, MVF96_20635.
8-Amino-7-(carboxyamino)nonanoate <=> Dethiobiotin. 8-Amino-7-(carboxyamino)nonanoate + ATP <=> Dethiobiotin + ADP + Orthophosphate (R12934, EC 6.3.3.3). Catalysed by dethiobiotin synthetase: MVF96_14715.
D-Glucose 1-phosphate <=> CDP-glucose. CTP + D-Glucose 1-phosphate <=> Diphosphate + CDP-glucose (R00956, EC 2.7.7.33). Catalysed by glucose-1-phosphate cytidylyltransferase: rfbF (MVF96_00695).
L-Glutamate + L-Cysteine <=> gamma-L-Glutamyl-L-cysteine. ATP + L-Glutamate + L-Cysteine <=> ADP + Orthophosphate + gamma-L-Glutamyl-L-cysteine (R00894, EC 6.3.2.2). Catalysed by glutamate---cysteine ligase / carboxylate-amine ligase: MVF96_03175, MVF96_11035.
L-Histidine <=> Hercynine. L-Histidine + 3 S-Adenosyl-L-methionine + H+ <=> Hercynine + 3 S-Adenosyl-L-homocysteine (R01169, EC 2.1.1.44). Catalysed by L-histidine Nalpha-methyltransferase: egtD (MVF96_03025).
S-(Hercyn-2-yl)-L-cysteine S-oxide <=> Ergothioneine. S-(Hercyn-2-yl)-L-cysteine S-oxide + Reduced acceptor <=> Ergothioneine + Pyruvate + Ammonia + Acceptor (R11023, EC 4.4.1.36). Catalysed by hercynylcysteine S-oxide lyase: MVF96_23695.
GDP-mannose <=> GDP-4-dehydro-6-deoxy-D-mannose. GDP-mannose <=> GDP-4-dehydro-6-deoxy-D-mannose + H2O (R00888, EC 4.2.1.47). Catalysed by GDPmannose 4,6-dehydratase: MVF96_05100, MVF96_05105.
1D-myo-Inositol 3-phosphate <=> myo-Inositol. 1D-myo-Inositol 3-phosphate + H2O <=> myo-Inositol + Orthophosphate (R01187, EC 3.1.3.25). Catalysed by myo-inositol-1(or 4)-monophosphatase: MVF96_10965, MVF96_14635.
N4-Acetylaminobutanal <=> 4-Acetamidobutanoate. N4-Acetylaminobutanal + NAD+ + H2O <=> 4-Acetamidobutanoate + NADH + H+ (R05050, EC 1.2.1.3). Catalysed by aldehyde dehydrogenase (NAD+): MVF96_04450, MVF96_07810, MVF96_18760, MVF96_20635.
sn-Glycerol 3-phosphate <=> 1-Acyl-sn-glycerol 3-phosphate. sn-Glycerol 3-phosphate + Acyl-CoA <=> 1-Acyl-sn-glycerol 3-phosphate + CoA (R00851, EC 2.3.1.15). Catalysed by glycerol-3-phosphate O-acyltransferase: MVF96_22840.
1-Acyl-sn-glycerol 3-phosphate <=> Phosphatidate. Phosphatidate + CoA <=> 1-Acyl-sn-glycerol 3-phosphate + Acyl-CoA (R02241, EC 2.3.1.51). Catalysed by 1-acyl-sn-glycerol-3-phosphate acyltransferase: MVF96_15045.
1,2-Diacyl-sn-glycerol <=> Triacylglycerol. Triacylglycerol + CoA <=> 1,2-Diacyl-sn-glycerol + Acyl-CoA (R02251, EC 2.3.1.20). Catalysed by wax synthase / diacylglycerol O-acyltransferase: MVF96_03080, MVF96_17725, MVF96_18820, MVF96_19080, MVF96_21290, MVF96_22850; diacylglycerol O-acyltransferase / trehalose O-mycolyltransferase / mycolyltransferase Ag85: MVF96_01570, MVF96_01875, MVF96_04490, MVF96_07010, MVF96_07805, MVF96_18590, MVF96_20185, MVF96_22525.
2,5-Dioxopentanoate <=> 2-Oxoglutarate. 2,5-Dioxopentanoate + NADP+ + H2O <=> 2-Oxoglutarate + NADPH + H+ (R00264, EC 1.2.1.26, 1.2.1.3). Catalysed by aldehyde dehydrogenase (NAD+): MVF96_04450, MVF96_07810, MVF96_18760, MVF96_20635; 2,5-dioxopentanoate dehydrogenase: MVF96_14455.
Ectoine <=> N(alpha)-Acetyl-L-2,4-diaminobutyrate. Ectoine + H2O <=> N(alpha)-Acetyl-L-2,4-diaminobutyrate (R09800, EC 3.5.4.44). Catalysed by ectoine hydrolase: MVF96_19905.
delta-Carotene <=> alpha-Carotene (R06962, EC 5.5.1.19). Catalysed by lycopene beta-cyclase: MVF96_11715.
1-Acylglycerol <=> Glycerol. 1-Acylglycerol + H2O <=> Glycerol + Fatty acid (R01351, EC 3.1.1.23). Catalysed by acylglycerol lipase: MVF96_07785.
L-Arogenate <=> L-Phenylalanine. L-Arogenate <=> L-Phenylalanine + H2O + CO2 (R00691, EC 4.2.1.51). Catalysed by prephenate dehydratase: pheA.
L-Glutamate 5-semialdehyde <=> L-Glutamate. L-Glutamate 5-semialdehyde + NADP+ + H2O <=> L-Glutamate + NADPH + H+ (R13148, EC 1.2.1.88). Catalysed by 1-pyrroline-5-carboxylate dehydrogenase: pruA (MVF96_06540).
O-Acetyl-L-serine + Hydrogen sulfide <=> L-Cysteine. O-Acetyl-L-serine + Hydrogen sulfide <=> L-Cysteine + Acetate (R00897, EC 2.5.1.47). Catalysed by cysteine synthase: MVF96_04990.
Nitrite <=> Ammonia. Ammonia + 3 NADP+ + 2 H2O <=> Nitrite + 3 NADPH + 3 H+ (R00789, EC 1.7.1.4). Catalysed by nitrite reductase [NAD(P)H] small subunit: MVF96_06945; nitrite reductase [NAD(P)H] large subunit: nirB.
Hexadecanoic acid <=> Palmitoyl-CoA. ATP + Hexadecanoic acid + CoA <=> AMP + Palmitoyl-CoA + Diphosphate (R01280, EC 6.2.1.3). Catalysed by long-chain-fatty-acid---CoA ligase: MVF96_07380, MVF96_09700, MVF96_15070.
Ubiquinone + NADH + H+ => Ubiquinol + NAD+. Ubiquinone + NADH + H+ + 4 H+ <=> Ubiquinol + NAD+ + 4 H+ (R11945, EC 7.1.1.2). Catalysed by NADH-quinone oxidoreductase subunit D: nuoD (MVF96_02150); NADH-quinone oxidoreductase subunit F: nuoF (MVF96_02145); NADH-quinone oxidoreductase subunit G: MVF96_02140; NADH-quinone oxidoreductase subunit H: nuoH (MVF96_02135); NADH-quinone oxidoreductase subunit I: nuoI (MVF96_02130); NADH-quinone oxidoreductase subunit J: MVF96_02125; NADH-quinone oxidoreductase subunit K: nuoK (MVF96_02120); NADH-quinone oxidoreductase subunit L: nuoL (MVF96_02115); NADH-quinone oxidoreductase subunit M: MVF96_02110; NADH-quinone oxidoreductase subunit N: nuoN (MVF96_02105).
D-Ribose 5-phosphate <=> 5-Phospho-alpha-D-ribose 1-diphosphate. ATP + D-Ribose 5-phosphate <=> AMP + 5-Phospho-alpha-D-ribose 1-diphosphate (R01049, EC 2.7.6.1). Catalysed by ribose-phosphate pyrophosphokinase: MVF96_07495.
D-Ribose 5-phosphate + D-Glyceraldehyde 3-phosphate + L-Glutamine <=> Pyridoxal phosphate. D-Ribose 5-phosphate + D-Glyceraldehyde 3-phosphate + L-Glutamine <=> Pyridoxal phosphate + L-Glutamate + 3 H2O + Orthophosphate (R10089, EC 4.3.3.6). Catalysed by pyridoxal 5'-phosphate synthase pdxS subunit: pdxS (MVF96_11215); pyridoxal 5'-phosphate synthase pdxT subunit: pdxT (MVF96_11240).
2-Oxoadipate <=> Glutaryl-CoA. 2-Oxoadipate + CoA + NAD+ <=> Glutaryl-CoA + CO2 + NADH + H+ (R01933, EC 1.2.1.-). Catalysed by dihydrolipoyl dehydrogenase: lpdA.
Malonyl-[acyl-carrier protein] + Hexadecanoyl-[acp] <=> 3-Oxostearoyl-[acp]. Hexadecanoyl-[acp] + Malonyl-[acyl-carrier protein] <=> 3-Oxostearoyl-[acp] + Acyl-carrier protein + CO2 (R07762, EC 2.3.1.179, 2.3.1.-). Catalysed by 3-oxoacyl-[acyl-carrier-protein] synthase II: MVF96_12575; fatty acid synthase, bacteria type: MVF96_09730.
3-Oxostearoyl-[acp] <=> (3R)-3-Hydroxyoctadecanoyl-[acyl-carrier protein]. 3-Oxostearoyl-[acp] + NADPH + H+ <=> (3R)-3-Hydroxyoctadecanoyl-[acyl-carrier protein] + NADP+ (R07763, EC 1.1.1.100, 2.3.1.-). Catalysed by 3-oxoacyl-[acyl-carrier protein] reductase: fabG, MVF96_08825, MVF96_18720, MVF96_19500, MVF96_21735; fatty acid synthase, bacteria type: MVF96_09730.
(3R)-3-Hydroxyoctadecanoyl-[acyl-carrier protein] <=> (2E)-Octadecenoyl-[acp]. (3R)-3-Hydroxyoctadecanoyl-[acyl-carrier protein] <=> (2E)-Octadecenoyl-[acp] + H2O (R07764, EC 2.3.1.-). Catalysed by fatty acid synthase, bacteria type: MVF96_09730.
(2E)-Octadecenoyl-[acp] <=> Octadecanoyl-[acyl-carrier protein]. (2E)-Octadecenoyl-[acp] + NADH + H+ <=> Octadecanoyl-[acyl-carrier protein] + NAD+ (R07765, EC 2.3.1.-). Catalysed by fatty acid synthase, bacteria type: MVF96_09730.
Retinol <=> Retinal. Retinol + NAD+ <=> Retinal + NADH + H+ (R02124, EC 1.1.1.1). Catalysed by S-(hydroxymethyl)glutathione dehydrogenase / alcohol dehydrogenase: MVF96_15515; alcohol dehydrogenase, propanol-preferring: MVF96_12695.
CoA <=> Acyl-carrier protein. CoA + Apo-[acyl-carrier protein] <=> Adenosine 3',5'-bisphosphate + Acyl-carrier protein (R01625, EC 2.7.8.7). Catalysed by holo-[acyl-carrier protein] synthase: MVF96_09735; enterobactin synthetase component D / holo-[acyl-carrier protein] synthase: MVF96_10570.
Pantetheine 4'-phosphate <=> Dephospho-CoA. Dephospho-CoA + H2O <=> Pantetheine 4'-phosphate + AMP (R03036, EC 3.6.1.9). Catalysed by nucleoside triphosphate diphosphatase: MVF96_07585.
Hexadecanoyl-[acp] <=> Hexadecenoyl-[acyl-carrier protein]. Hexadecanoyl-[acp] + 2 Reduced ferredoxin + Oxygen + 2 H+ <=> Hexadecenoyl-[acyl-carrier protein] + 2 Oxidized ferredoxin + 2 H2O (R08161, EC 1.14.19.2). Catalysed by acyl-[acyl-carrier protein] desaturase: MVF96_08115, MVF96_10480, MVF96_19115.
Hexadecanoyl-[acp] <=> Palmitoyl-CoA. Hexadecanoyl-[acp] + CoA <=> Palmitoyl-CoA + Acyl-carrier protein (R10700, EC 2.3.1.-). Catalysed by fatty acid synthase, bacteria type: MVF96_09730.
Acetoacetyl-CoA <=> Acetoacetate. ATP + Acetoacetate + CoA <=> AMP + Diphosphate + Acetoacetyl-CoA (R01357, EC 6.2.1.16). Catalysed by acetoacetyl-CoA synthetase: MVF96_06780.
Acetoacetyl-CoA <=> (S)-3-Hydroxybutanoyl-CoA. (S)-3-Hydroxybutanoyl-CoA + NADP+ <=> Acetoacetyl-CoA + NADPH + H+ (R01976, EC 1.1.1.157). Catalysed by 3-hydroxybutyryl-CoA dehydrogenase: MVF96_03605, MVF96_19870.
(S)-3-Hydroxybutanoyl-CoA <=> (R)-3-Hydroxybutanoyl-CoA (R03276, EC 5.1.2.3). Catalysed by 3-hydroxyacyl-CoA dehydrogenase / enoyl-CoA hydratase / 3-hydroxybutyryl-CoA epimerase: MVF96_22100.
(R)-3-Hydroxybutanoyl-CoA <=> Poly-beta-hydroxybutyrate. n (R)-3-Hydroxybutanoyl-CoA <=> Poly-beta-hydroxybutyrate + n CoA (R04254, EC 2.3.1.304). Catalysed by poly[(R)-3-hydroxyalkanoate] polymerase subunit PhaC: MVF96_22670.
3-Oxopropanoate <=> beta-Alanine. beta-Alanine + 2-Oxoglutarate <=> 3-Oxopropanoate + L-Glutamate (R00908, EC 2.6.1.19). Catalysed by 4-aminobutyrate aminotransferase: MVF96_19890.
Propanoyl-CoA <=> Propanoyl phosphate. Propanoyl-CoA + Orthophosphate <=> Propanoyl phosphate + CoA (R00921, EC 2.3.1.8). Catalysed by phosphate acetyltransferase: pta.
Propanoyl-CoA <=> 2-Methylacetoacetyl-CoA. Propanoyl-CoA + Acetyl-CoA <=> CoA + 2-Methylacetoacetyl-CoA (R00927, EC 2.3.1.16). Catalysed by acetyl-CoA acyltransferase: MVF96_19390, MVF96_19495, MVF96_02380, MVF96_07370, MVF96_13465.
2,5-Dichloro-4-oxohex-2-enedioate <=> 2,5-Dichloro-carboxymethylenebut-2-en-4-olide. 2,5-Dichloro-carboxymethylenebut-2-en-4-olide + H2O <=> 2,5-Dichloro-4-oxohex-2-enedioate (R06835, EC 3.1.1.45). Catalysed by carboxymethylenebutenolidase: MVF96_22335.
L-Glutamate <=> L-Glutamine. L-Glutamine + H2O <=> L-Glutamate + Ammonia (R00256, EC 3.5.1.2, 6.3.5.5). Catalysed by glutaminase: glsA (MVF96_05535), glsA (MVF96_09510); carbamoyl-phosphate synthase large subunit: carB; carbamoyl-phosphate synthase small subunit: carA; phosphoribosylformylglycinamidine synthase subunit PurQ / glutaminase: purQ.
L-Glutamate <=> D-Glutamate (R00260, EC 5.1.1.3). Catalysed by glutamate racemase: murI (MVF96_09610).
2-Oxoglutarate <=> L-Glutamate. 2 L-Glutamate + NADP+ <=> L-Glutamine + 2-Oxoglutarate + NADPH + H+ (R00114, EC 1.4.1.13). Catalysed by glutamate synthase (NADPH) large chain: gltB; glutamate synthase (NADPH) small chain: MVF96_01175, MVF96_14580.
L-Glutamate <=> (S)-1-Pyrroline-5-carboxylate. (S)-1-Pyrroline-5-carboxylate + NAD+ + 2 H2O <=> L-Glutamate + NADH + H+ (R00707, EC 1.2.1.88). Catalysed by 1-pyrroline-5-carboxylate dehydrogenase: pruA.
2-Oxoglutarate <=> L-Glutamate. L-Glutamate + NAD+ + H2O <=> 2-Oxoglutarate + Ammonia + NADH + H+ (R00243, EC 1.4.1.2). Catalysed by glutamate dehydrogenase: MVF96_09885.
L-erythro-4-Hydroxyglutamate <=> L-1-Pyrroline-3-hydroxy-5-carboxylate. L-1-Pyrroline-3-hydroxy-5-carboxylate + NAD+ + 2 H2O <=> L-erythro-4-Hydroxyglutamate + NADH + H+ (R04444, EC 1.2.1.88). Catalysed by 1-pyrroline-5-carboxylate dehydrogenase: pruA.
L-erythro-4-Hydroxyglutamate <=> L-1-Pyrroline-3-hydroxy-5-carboxylate. L-1-Pyrroline-3-hydroxy-5-carboxylate + NADP+ + 2 H2O <=> L-erythro-4-Hydroxyglutamate + NADPH + H+ (R04445, EC 1.2.1.88). Catalysed by 1-pyrroline-5-carboxylate dehydrogenase: pruA.
L-erythro-4-Hydroxyglutamate <=> L-4-Hydroxyglutamate semialdehyde. L-erythro-4-Hydroxyglutamate + NADH + H+ <=> L-4-Hydroxyglutamate semialdehyde + NAD+ + H2O (R05051, EC 1.2.1.88). Catalysed by 1-pyrroline-5-carboxylate dehydrogenase: pruA.
Glyoxylate <=> Glycolate. Glycolate + Acceptor <=> Glyoxylate + Reduced acceptor (R00476, EC 1.1.99.14). Catalysed by glycolate dehydrogenase FAD-linked subunit: MVF96_21115.
Pyridoxine <=> Pyridoxine phosphate. ATP + Pyridoxine <=> ADP + Pyridoxine phosphate (R01909, EC 2.7.1.35). Catalysed by pyridoxine kinase: MVF96_12660.
Pyruvate <=> (S)-Lactate. (S)-Lactate + 2 Ferricytochrome c <=> Pyruvate + 2 Ferrocytochrome c + 2 H+ (R00196, EC 1.1.2.3). Catalysed by L-lactate dehydrogenase (cytochrome): MVF96_07840.
(S)-Lactate <=> Acetate. (S)-Lactate + Oxygen <=> Acetate + CO2 + H2O (R00319, EC 1.13.12.4). Catalysed by lactate 2-monooxygenase: MVF96_22220.
Acetate <=> Acetyl adenylate. ATP + Acetate <=> Diphosphate + Acetyl adenylate (R00316, EC 6.2.1.1). Catalysed by acetyl-CoA synthetase: MVF96_00810, acs.
Acetyl adenylate <=> Acetyl-CoA. Acetyl adenylate + CoA <=> AMP + Acetyl-CoA (R00236, EC 6.2.1.1). Catalysed by acetyl-CoA synthetase: MVF96_00810, acs.
Acetaldehyde <=> Acetate. Acetaldehyde + NAD+ + H2O <=> Acetate + NADH + H+ (R00710, EC 1.2.1.3). Catalysed by aldehyde dehydrogenase (NAD+): MVF96_04450, MVF96_07810, MVF96_18760, MVF96_20635.
Acetyl phosphate <=> Acetate. Acetyl phosphate + H2O <=> Acetate + Orthophosphate (R00317, EC 3.6.1.7). Catalysed by acylphosphatase: MVF96_10180.
Pyruvate <=> Acetyl-CoA. Pyruvate + CoA + NAD+ <=> Acetyl-CoA + CO2 + NADH + H+ (R00209, EC 1.2.1.104). Catalysed by pyruvate dehydrogenase E1 component: aceE (MVF96_15475); dihydrolipoyl dehydrogenase: lpdA; pyruvate dehydrogenase E2 component (dihydrolipoyllysine-residue acetyltransferase): sucB (MVF96_15210).
Pyruvate <=> (S)-Lactate. (S)-Lactate + NAD+ <=> Pyruvate + NADH + H+ (R00703, EC 1.1.1.27). Catalysed by L-lactate dehydrogenase: MVF96_05360.
Pyruvate <=> L-Cysteine. L-Cysteine + H2O <=> Hydrogen sulfide + Pyruvate + Ammonia (R00782, EC 4.4.1.13). Catalysed by cysteine-S-conjugate beta-lyase: MVF96_22390.
L-Cystine <=> Thiocysteine. L-Cystine + H2O <=> Pyruvate + Ammonia + Thiocysteine (R02408, EC 4.4.1.13). Catalysed by cysteine-S-conjugate beta-lyase: MVF96_22390.
D-Alanine <=> D-Alanyl-D-alanine. ATP + 2 D-Alanine <=> ADP + Orthophosphate + D-Alanyl-D-alanine (R01150, EC 6.3.2.4). Catalysed by D-alanine-D-alanine ligase: MVF96_02175.
Pyruvate <=> Mercaptopyruvate. Mercaptopyruvate + Thioredoxin <=> Hydrogen sulfide + Pyruvate + Thioredoxin disulfide (R03105, EC 2.8.1.2). Catalysed by thiosulfate/3-mercaptopyruvate sulfurtransferase: MVF96_08965, MVF96_11110, MVF96_16825, MVF96_19185, MVF96_20325.
Pyruvate <=> Acetate. Pyruvate + Ubiquinone + H2O <=> Acetate + Ubiquinol + CO2 (R03145, EC 1.2.5.1). Catalysed by pyruvate dehydrogenase (quinone): poxB (MVF96_13910).
L-Cysteine + [Enzyme]-cysteine <=> [Enzyme]-S-sulfanylcysteine. [Enzyme]-cysteine + L-Cysteine <=> [Enzyme]-S-sulfanylcysteine + L-Alanine (R07460, EC 2.8.1.7). Catalysed by cysteine desulfurase: MVF96_16215.
3-Sulfino-L-alanine <=> Hypotaurine. 3-Sulfino-L-alanine <=> Hypotaurine + CO2 (R02466, EC 4.1.1.15). Catalysed by glutamate decarboxylase: MVF96_02185.
Taurine <=> L-Cysteate. L-Cysteate <=> Taurine + CO2 (R01682, EC 4.1.1.15). Catalysed by glutamate decarboxylase: MVF96_02185.
Phosphoenolpyruvate <=> Pyruvate. Nucleoside triphosphate + Pyruvate <=> NDP + Phosphoenolpyruvate (R02320, EC 2.7.1.40). Catalysed by pyruvate kinase: pyk, MVF96_15715.
Phosphoenolpyruvate <=> Enolpyruvoyl-2-diphospho-5'-guanosine. Phosphoenolpyruvate + GTP <=> Enolpyruvoyl-2-diphospho-5'-guanosine + Diphosphate (R12646, EC 2.7.7.105). Catalysed by 2-phospho-L-lactate/phosphoenolpyruvate guanylyltransferase: cofC.
Enolpyruvoyl-2-diphospho-5'-guanosine <=> Dehydro coenzyme F420-0. Enolpyruvoyl-2-diphospho-5'-guanosine + 7,8-Didemethyl-8-hydroxy-5-deazariboflavin <=> GMP + Dehydro coenzyme F420-0 (R12648, EC 2.7.8.28). Catalysed by LPPG:FO 2-phospho-L-lactate transferase: cofD.
Dehydro coenzyme F420-0 <=> Coenzyme F420-0. Coenzyme F420-0 + FMN <=> Dehydro coenzyme F420-0 + Reduced FMN (R12720, EC 1.3.8.17). Catalysed by dehydro coenzyme F420 reductase / coenzyme F420-0:L-glutamate ligase / coenzyme F420-1:gamma-L-glutamate ligase: MVF96_16440.
Oxaloacetate <=> L-Aspartate. L-Aspartate + H2O + Oxygen <=> Oxaloacetate + Ammonia + Hydrogen peroxide (R00357, EC 1.4.3.16). Catalysed by L-aspartate oxidase: MVF96_22465.
2-Oxoglutarate <=> Succinyl-CoA. 2-Oxoglutarate + CoA + NAD+ <=> Succinyl-CoA + CO2 + NADH + H+ (R08549, EC 1.2.1.105). Catalysed by dihydrolipoyl dehydrogenase: lpdA.
D-Glutamate <=> D-Glutamine. D-Glutamine + H2O <=> D-Glutamate + Ammonia (R01579, EC 3.5.1.2). Catalysed by glutaminase: glsA; phosphoribosylformylglycinamidine synthase subunit PurQ / glutaminase: purQ.
(3S)-Citramalyl-CoA <=> Itaconyl-CoA. (3S)-Citramalyl-CoA <=> Itaconyl-CoA + H2O (R02491, EC 4.2.1.56). Catalysed by itaconyl-CoA hydratase: MVF96_00300.
(3S)-Citramalyl-CoA <=> (S)-2-Methylmalate. Succinyl-CoA + (S)-2-Methylmalate <=> Succinate + (3S)-Citramalyl-CoA (R03154, EC 2.8.3.22). Catalysed by itaconate CoA-transferase: MVF96_22715.
Lanosterol <=> 4,4-Dimethyl-5alpha-cholesta-8,14,24-trien-3beta-ol. Lanosterol + 6 Reduced ferredoxin + 6 H+ + 3 Oxygen <=> 4,4-Dimethyl-5alpha-cholesta-8,14,24-trien-3beta-ol + Formate + 6 Oxidized ferredoxin + 4 H2O (R12323, EC 1.14.15.36). Catalysed by sterol 14alpha-demethylase: MVF96_18740.
Succinate semialdehyde <=> 2,4-Dihydroxyhept-2-enedioate. Succinate semialdehyde + Pyruvate <=> 2,4-Dihydroxyhept-2-enedioate (R01647, EC 4.1.2.52). Catalysed by 4-hydroxy-2-oxoheptanedioate aldolase: MVF96_20540.
2-Methylpropanoyl-CoA <=> 2-Methylprop-2-enoyl-CoA. 2-Methylpropanoyl-CoA + Acceptor <=> 2-Methylprop-2-enoyl-CoA + Reduced acceptor (R02661, EC 1.3.8.5, 1.3.8.7). Catalysed by acyl-CoA dehydrogenase: MVF96_04180, MVF96_06225, MVF96_17215, MVF96_18675, MVF96_20470, MVF96_22200, MVF96_22610, MVF96_23650; short-chain 2-methylacyl-CoA dehydrogenase: MVF96_06760.
2-Methylprop-2-enoyl-CoA <=> (S)-3-Hydroxyisobutyryl-CoA. 2-Methylprop-2-enoyl-CoA + H2O <=> (S)-3-Hydroxyisobutyryl-CoA (R04224, EC 4.2.1.17). Catalysed by enoyl-CoA hydratase: MVF96_04190, MVF96_16280, MVF96_20400; 3-hydroxyacyl-CoA dehydrogenase / enoyl-CoA hydratase / 3-hydroxybutyryl-CoA epimerase: MVF96_22100.
(S)-3-Hydroxyisobutyrate <=> (S)-Methylmalonate semialdehyde. (S)-3-Hydroxyisobutyrate + NAD+ <=> (S)-Methylmalonate semialdehyde + NADH + H+ (R05066, EC 1.1.1.31). Catalysed by 3-hydroxyisobutyrate dehydrogenase: mmsB (MVF96_19035).
(S)-Methylmalonate semialdehyde <=> Propanoyl-CoA. (S)-Methylmalonate semialdehyde + CoA + NAD+ <=> Propanoyl-CoA + CO2 + NADH + H+ (R00935, EC 1.2.1.27). Catalysed by malonate-semialdehyde dehydrogenase (acetylating) / methylmalonate-semialdehyde dehydrogenase: MVF96_19045.
(S)-Methylmalonate semialdehyde <=> Methylmalonate. (S)-Methylmalonate semialdehyde + NAD+ + H2O <=> Methylmalonate + NADH + H+ (R03869, EC 1.2.1.3). Catalysed by aldehyde dehydrogenase (NAD+): MVF96_04450, MVF96_07810, MVF96_18760, MVF96_20635.
2-Phenylacetamide <=> Phenylacetic acid. 2-Phenylacetamide + H2O <=> Phenylacetic acid + Ammonia (R02540, EC 3.5.1.4). Catalysed by amidase: MVF96_03290, MVF96_22530.
Phenylacetic acid <=> Phenylacetaldehyde. Phenylacetaldehyde + NAD+ + H2O <=> Phenylacetic acid + NADH + H+ (R02536, EC 1.2.1.39). Catalysed by phenylacetaldehyde dehydrogenase: MVF96_18650.
L-Phenylalanine <=> 2-Phenylacetamide. L-Phenylalanine + Oxygen <=> 2-Phenylacetamide + CO2 (R00698, EC 1.11.1.21). Catalysed by catalase-peroxidase: katG (MVF96_13555), katG (MVF96_20175).
4-Hydroxyphenylacetaldehyde <=> 4-Hydroxyphenylacetate. 4-Hydroxyphenylacetaldehyde + NAD+ + H2O <=> 4-Hydroxyphenylacetate + NADH + H+ (R02695, EC 1.2.1.39). Catalysed by phenylacetaldehyde dehydrogenase: MVF96_18650.
Mandelonitrile <=> Prunasin. Prunasin + H2O <=> Mandelonitrile + D-Glucose (R02558, EC 3.2.1.21). Catalysed by beta-glucosidase: MVF96_03405; beta-glucosidase: MVF96_07120.
Prunasin <=> Amygdalin. Prunasin + D-Glucose <=> Amygdalin + H2O (R02985, EC 3.2.1.21). Catalysed by beta-glucosidase: MVF96_03405; beta-glucosidase: MVF96_07120.
Quercetin <=> Isoquercitrin. Isoquercitrin + H2O <=> Quercetin + beta-D-Glucose (R13065, EC 3.2.1.21). Catalysed by beta-glucosidase: MVF96_03405; beta-glucosidase: MVF96_07120.
4-Coumaryl alcohol <=> p-Hydroxyphenyl lignin (R04007, EC 1.11.1.21). Catalysed by catalase-peroxidase: katG.
Coniferyl alcohol <=> Guaiacyl lignin (R02596, EC 1.11.1.21). Catalysed by catalase-peroxidase: katG.
Sinapyl alcohol <=> Syringyl lignin (R03919, EC 1.11.1.21). Catalysed by catalase-peroxidase: katG.
Itaconate <=> Itaconyl-CoA. ATP + Itaconate + CoA <=> ADP + Orthophosphate + Itaconyl-CoA (R02404, EC 6.2.1.5). Catalysed by succinyl-CoA synthetase alpha subunit: sucD; succinyl-CoA synthetase beta subunit: sucC.
Itaconate <=> Itaconyl-CoA. Succinyl-CoA + Itaconate <=> Succinate + Itaconyl-CoA (R02407, EC 2.8.3.-). Catalysed by itaconate CoA-transferase: MVF96_22715.
D-Fructose 6-phosphate <=> D-Fructose 1,6-bisphosphate. Diphosphate + D-Fructose 6-phosphate <=> Orthophosphate + D-Fructose 1,6-bisphosphate (R00764, EC 2.7.1.90). Catalysed by ATP-dependent phosphofructokinase / diphosphate-dependent phosphofructokinase: MVF96_16150.
GTP <=> GMP. GTP + H2O <=> GMP + Diphosphate (R00426, EC 3.6.1.9). Catalysed by nucleoside triphosphate diphosphatase: MVF96_07585.
GTP <=> Guanosine 3'-diphosphate 5'-triphosphate. ATP + GTP <=> AMP + Guanosine 3'-diphosphate 5'-triphosphate (R00429, EC 2.7.6.5). Catalysed by GTP diphosphokinase / guanosine-3',5'-bis(diphosphate) 3'-diphosphatase: MVF96_11290.
Guanosine 3'-diphosphate 5'-triphosphate <=> Guanosine 3',5'-bis(diphosphate). Guanosine 3'-diphosphate 5'-triphosphate + H2O <=> Guanosine 3',5'-bis(diphosphate) + Orthophosphate (R03409, EC 3.6.1.11, 3.6.1.40). Catalysed by exopolyphosphatase / guanosine-5'-triphosphate,3'-diphosphate pyrophosphatase: MVF96_04645, MVF96_07670.
Guanosine 3',5'-bis(diphosphate) <=> GDP. Guanosine 3',5'-bis(diphosphate) + H2O <=> GDP + Diphosphate (R00336, EC 3.1.7.2). Catalysed by GTP diphosphokinase / guanosine-3',5'-bis(diphosphate) 3'-diphosphatase: MVF96_11290.
GDP <=> GTP. GTP + Pyruvate <=> GDP + Phosphoenolpyruvate (R00430, EC 2.7.1.40). Catalysed by pyruvate kinase: pyk, MVF96_15715.
GTP <=> 3',5'-Cyclic GMP. GTP <=> 3',5'-Cyclic GMP + Diphosphate (R00434, EC 4.6.1.1). Catalysed by adenylate cyclase: MVF96_02770, MVF96_05920, MVF96_20005, MVF96_22120.
Guanosine <=> Guanine. Guanosine + H2O <=> Guanine + D-Ribose (R01677, EC 3.2.2.1). Catalysed by purine nucleosidase: MVF96_11875.
Guanine <=> GMP. GMP + Diphosphate <=> Guanine + 5-Phospho-alpha-D-ribose 1-diphosphate (R01229, EC 2.4.2.8). Catalysed by hypoxanthine phosphoribosyltransferase: hpt (MVF96_19620).
Xanthosine <=> Xanthine. Xanthosine + H2O <=> Xanthine + D-Ribose (R02143, EC 3.2.2.1). Catalysed by purine nucleosidase: MVF96_11875.
Xanthine <=> Xanthosine 5'-phosphate. Xanthosine 5'-phosphate + Diphosphate <=> Xanthine + 5-Phospho-alpha-D-ribose 1-diphosphate (R02142, EC 2.4.2.8). Catalysed by hypoxanthine phosphoribosyltransferase: hpt.
Xanthosine 5'-phosphate <=> Xanthosine. Xanthosine 5'-phosphate + H2O <=> Xanthosine + Orthophosphate (R02719, EC 3.1.3.5). Catalysed by 5'-nucleotidase: MVF96_02025.
Xanthosine <=> Xanthine. Xanthosine + Orthophosphate <=> Xanthine + alpha-D-Ribose 1-phosphate (R02297, EC 2.4.2.1). Catalysed by purine-nucleoside phosphorylase: MVF96_08615.
dGTP <=> dGMP. dGTP + H2O <=> dGMP + Diphosphate (R01855, EC 3.6.1.-). Catalysed by XTP/dITP diphosphohydrolase: rdgB (MVF96_09625).
dGTP <=> Deoxyguanosine. dGTP + H2O <=> Deoxyguanosine + Triphosphate (R01856, EC 3.1.5.1). Catalysed by dGTPase: MVF96_15665.
Deoxyguanosine <=> dGMP. dGMP + H2O <=> Deoxyguanosine + Orthophosphate (R01968, EC 3.1.3.5). Catalysed by 5'-nucleotidase: MVF96_02025.
Deoxyguanosine <=> Guanine. Deoxyguanosine + Orthophosphate <=> Guanine + 2-Deoxy-D-ribose 1-phosphate (R01969, EC 2.4.2.1). Catalysed by purine-nucleoside phosphorylase: MVF96_08615.
Dihydrofolate <=> Folate. Dihydrofolate + NAD+ <=> Folate + NADH + H+ (R02235, EC 1.5.1.3). Catalysed by dihydrofolate reductase: MVF96_10670.
Folate <=> Tetrahydrofolate. Tetrahydrofolate + 2 NAD+ <=> Folate + 2 NADH + 2 H+ (R00937, EC 1.5.1.3). Catalysed by dihydrofolate reductase: MVF96_10670.
Tetrahydrofolate <=> 10-Formyltetrahydrofolate. 10-Formyltetrahydrofolate + H2O <=> Formate + Tetrahydrofolate (R00944, EC 3.5.1.10). Catalysed by formyltetrahydrofolate deformylase: purU (MVF96_03710), purU (MVF96_06425).
Folinic acid <=> 5,10-Methenyltetrahydrofolate. ATP + Folinic acid + H+ <=> ADP + Orthophosphate + 5,10-Methenyltetrahydrofolate (R02301, EC 6.3.3.2). Catalysed by 5-formyltetrahydrofolate cyclo-ligase: MVF96_07055.
Tetrahydrofolate <=> 10-Formyltetrahydrofolate. L-Methionyl-tRNA + 10-Formyltetrahydrofolate <=> Tetrahydrofolate + N-Formylmethionyl-tRNA (R03940, EC 2.1.2.9). Catalysed by methionyl-tRNA formyltransferase: fmt (MVF96_11500).
Tetrahydrofolate <=> 5,10-Methenyltetrahydrofolate. 5'-Phosphoribosylglycinamide + 5,10-Methenyltetrahydrofolate + H2O <=> 5'-Phosphoribosyl-N-formylglycinamide + Tetrahydrofolate (R04326, EC 2.1.2.2). Catalysed by phosphoribosylglycinamide formyltransferase 1: purN.
Folate <=> Tetrahydrofolate. Tetrahydrofolate + 2 NADP+ <=> Folate + 2 NADPH + 2 H+ (R00940, EC 1.5.1.3). Catalysed by dihydrofolate reductase: MVF96_10670.
Dihydrofolate <=> Folate. Dihydrofolate + NADP+ <=> Folate + NADPH + H+ (R02236, EC 1.5.1.3). Catalysed by dihydrofolate reductase: MVF96_10670.
L-Methionine <=> Methanethiol. O-Acetyl-L-homoserine + Methanethiol <=> L-Methionine + Acetate (R00651, EC 2.5.1.49). Catalysed by O-acetylhomoserine (thiol)-lyase: MVF96_08480.
Thiosulfate <=> Sulfite. Thiosulfate + Cyanide ion <=> Sulfite + Thiocyanate (R01931, EC 2.8.1.1). Catalysed by thiosulfate/3-mercaptopyruvate sulfurtransferase: MVF96_08965, MVF96_11110, MVF96_16825, MVF96_19185, MVF96_20325.
Adenylyl sulfate <=> P1,P4-Bis(5'-adenosyl)tetraphosphate. Adenylyl sulfate + ATP <=> Sulfate + P1,P4-Bis(5'-adenosyl)tetraphosphate (R01618, EC 2.7.7.53). Catalysed by ATP adenylyltransferase: MVF96_11190.
AMP <=> Adenosine. ATP + Adenosine <=> ADP + AMP (R00185, EC 2.7.1.20). Catalysed by adenosine kinase: MVF96_15165.
Adenosine <=> Adenine. Adenosine + H2O <=> Adenine + D-Ribose (R01245, EC 3.2.2.1). Catalysed by purine nucleosidase: MVF96_11875.
Adenosine <=> Adenine. Adenosine + Orthophosphate <=> Adenine + alpha-D-Ribose 1-phosphate (R01561, EC 2.4.2.1). Catalysed by purine-nucleoside phosphorylase: MVF96_08615; purine-nucleoside/S-methyl-5'-thioadenosine phosphorylase / adenosine deaminase: pgeF.
AMP <=> Adenine. AMP + Diphosphate <=> Adenine + 5-Phospho-alpha-D-ribose 1-diphosphate (R00190, EC 2.4.2.7). Catalysed by adenine phosphoribosyltransferase: MVF96_11285.
P1,P4-Bis(5'-adenosyl)tetraphosphate <=> ADP. ADP + ATP <=> Orthophosphate + P1,P4-Bis(5'-adenosyl)tetraphosphate (R00126, EC 2.7.7.53). Catalysed by ATP adenylyltransferase: MVF96_11190.
ATP <=> AMP. ATP + H2O <=> AMP + Diphosphate (R00087, EC 3.6.1.9). Catalysed by nucleoside triphosphate diphosphatase: MVF96_07585.
ATP <=> 3',5'-Cyclic AMP. ATP <=> 3',5'-Cyclic AMP + Diphosphate (R00089, EC 4.6.1.1). Catalysed by adenylate cyclase: MVF96_02770, MVF96_05920, MVF96_20005, MVF96_22120.
3',5'-Cyclic AMP <=> AMP. 3',5'-Cyclic AMP + H2O <=> AMP (R00191, EC 3.1.4.53). Catalysed by 3',5'-cyclic-AMP phosphodiesterase: MVF96_22350.
dATP <=> dADP. dATP + Pyruvate <=> dADP + Phosphoenolpyruvate (R01138, EC 2.7.1.40). Catalysed by pyruvate kinase: pyk, MVF96_15715.
dADP <=> dAMP. ATP + dAMP <=> ADP + dADP (R01547, EC 2.7.4.3). Catalysed by adenylate kinase: MVF96_17975.
dAMP <=> Deoxyadenosine. dAMP + H2O <=> Deoxyadenosine + Orthophosphate (R02088, EC 3.1.3.5). Catalysed by 5'-nucleotidase: MVF96_02025.
Deoxyadenosine <=> Deoxyinosine. Deoxyadenosine + H2O <=> Deoxyinosine + Ammonia (R02556, EC 3.5.4.4). Catalysed by adenosine deaminase: MVF96_08575.
Deoxyadenosine <=> Adenine. Deoxyadenosine + Orthophosphate <=> Adenine + 2-Deoxy-D-ribose 1-phosphate (R02557, EC 2.4.2.1). Catalysed by purine-nucleoside phosphorylase: MVF96_08615.
Dimethyl sulfone <=> Methanesulfonic acid. Dimethyl sulfone + 2 Reduced FMN + 2 Oxygen <=> Methanesulfonic acid + Formaldehyde + 2 FMN + 2 H2O (R10203, EC 1.14.14.35). Catalysed by dimethylsulfone monooxygenase: sfnG (MVF96_07720).
Methanesulfonic acid <=> Sulfite. Methanesulfonic acid + Reduced FMN + Oxygen <=> FMN + Sulfite + H2O + Formaldehyde (R10206, EC 1.14.14.34, 1.14.14.5). Catalysed by FMN reductase: MVF96_18240, MVF96_20265; alkanesulfonate monooxygenase: MVF96_07715, MVF96_16940.
Cob(I)yrinate a,c diamide <=> Adenosyl cobyrinate a,c diamide. Cob(I)yrinate a,c diamide + ATP <=> Adenosyl cobyrinate a,c diamide + Triphosphate (R05220, EC 2.5.1.17). Catalysed by cob(I)alamin adenosyltransferase: MVF96_09445; cob(I)alamin adenosyltransferase: cobO.
1-(5'-Phosphoribosyl)-5-amino-4-imidazolecarboxamide <=> 5-Amino-4-imidazolecarboxyamide. 1-(5'-Phosphoribosyl)-5-amino-4-imidazolecarboxamide + Diphosphate <=> 5-Amino-4-imidazolecarboxyamide + 5-Phospho-alpha-D-ribose 1-diphosphate (R04378, EC 2.4.2.7). Catalysed by adenine phosphoribosyltransferase: MVF96_11285.
Inosine <=> Hypoxanthine. Inosine + H2O <=> Hypoxanthine + D-Ribose (R01770, EC 3.2.2.1). Catalysed by purine nucleosidase: MVF96_11875.
Hypoxanthine <=> Deoxyinosine. Deoxyinosine + Orthophosphate <=> Hypoxanthine + 2-Deoxy-D-ribose 1-phosphate (R02748, EC 2.4.2.1). Catalysed by purine-nucleoside phosphorylase: MVF96_08615.
IMP <=> Hypoxanthine. IMP + Diphosphate <=> Hypoxanthine + 5-Phospho-alpha-D-ribose 1-diphosphate (R01132, EC 2.4.2.8). Catalysed by hypoxanthine phosphoribosyltransferase: hpt.
IMP <=> GMP. IMP + Ammonia + NADP+ <=> GMP + NADPH + H+ (R01134, EC 1.7.1.7). Catalysed by GMP reductase: MVF96_13745.
Dimethylallyl diphosphate <=> tRNA containing 6-isopentenyladenosine. Dimethylallyl diphosphate + tRNA adenine <=> Diphosphate + tRNA containing 6-isopentenyladenosine (R01122, EC 2.5.1.75). Catalysed by tRNA dimethylallyltransferase: miaA (MVF96_10805).
